One subsystem of EMBL GEMs Streptomyces albus DSM 41398, a genome-scale metabolic model of Streptomyces albus DSM 41398: 3 reactions and 5 genes.
The model file names no subsystems; reactions are grouped by the subsystem or pathway that their identifiers have in BiGG, VMH, KEGG or MetaCyc, so a group may be only a fragment of its pathway.

- FMN + H+ + NADPH -> NADP+ + Flavin mononucleotide reduced in the cytosol. FMN reductase  NADPH dependent, encoded by WP_078845233.1.
- 2 H+ [cytosol] + 0.5 O2 [cytosol] + Menaquinol 7 [cytosol] -> H2O [cytosol] + 2 H+ [extracellular space] + Menaquinone 7 [cytosol]. Menaquinol oxidase  71 protons, encoded by WP_040251413.1 and WP_040251415.1.
- H+ + NADH + Menaquinone 7 -> NAD+ + Menaquinol 7 in the cytosol. NADH dehydrogenase  Menaquinone 7  no proton, encoded by WP_040246649.1 or WP_040249511.1.

Subsystem: Membrane bioenergetics